One subsystem of GCF_001421705 (apachecolab/GEM-Generation-Pipeline), a genome-scale metabolic model of an organism or community that the file does not name: 4 reactions and 4 genes.
The model file names no subsystems; reactions are grouped by the subsystem or pathway that their identifiers have in BiGG, VMH, KEGG or MetaCyc, so a group may be only a fragment of its pathway.

1. Glycerol-3-phosphate dehydrogenase (FAD), EC 1.1.5.3, 1.1.99.5
   Flavin adenine dinucleotide oxidized + Glycerol 3-phosphate ⇌ Dihydroxyacetone phosphate + Flavin adenine dinucleotide reduced  (cytosol)
   Genes: WP_055840958.1

2. Inositol 2-dehydrogenase, EC 1.1.1.18
   Myo-Inositol + Nicotinamide adenine dinucleotide → 2-Inosose + H+ + Nicotinamide adenine dinucleotide - reduced  (cytosol)
   Genes: WP_055839611.1

3. 3-oxoacid CoA-transferase (Succinyl-CoA: acetoacetate), EC 2.8.3.5
   Acetoacetate + Succinyl-CoA ⇌ Acetoacetyl-CoA + Succinate  (cytosol)
   Genes: WP_055838858.1 and WP_055838861.1

4. Vinylacetyl-CoA Delta-isomerase, EC 5.3.3.3
   Vinylacetyl-CoA ⇌ Crotonoyl-CoA  (cytosol)

Genes: WP_055840958.1, WP_055839611.1, WP_055838858.1, WP_055838861.1

Subsystem: Central Metabolism